Biosynthesis of nucleotide sugars - Pseudoalteromonas tetraodonis
KEGG pathway ptd01250
Organism: Pseudoalteromonas tetraodonis (Prokaryotes > Bacteria > other Gammaproteobacteria > Pseudoalteromonas)
Projected from a reference pathway through KEGG orthologs, so not all of it need apply to this organism.
Class: Pathway map

UDP-MurNAc biosynthesis, Fru-6P => UDP-MurNAc (module M00995, complete in this genome)
(1) D-Fructose 6-phosphate => D-Glucosamine 6-phosphate. L-Glutamine + D-Fructose 6-phosphate <=> L-Glutamate + D-Glucosamine 6-phosphate (R00768, EC 2.6.1.16). Catalysed by glutamine---fructose-6-phosphate transaminase (isomerizing): glmS (PTET_a3537), glmS (PTET_b0173).
(2) D-Glucosamine 6-phosphate => alpha-D-Glucosamine 1-phosphate. alpha-D-Glucosamine 1-phosphate <=> D-Glucosamine 6-phosphate (R02060, EC 5.4.2.10). Catalysed by phosphoglucosamine mutase: glmM (PTET_a2479).
(3) alpha-D-Glucosamine 1-phosphate => N-Acetyl-alpha-D-glucosamine 1-phosphate. Acetyl-CoA + alpha-D-Glucosamine 1-phosphate <=> CoA + N-Acetyl-alpha-D-glucosamine 1-phosphate (R05332, EC 2.3.1.157). Catalysed by bifunctional UDP-N-acetylglucosamine pyrophosphorylase / glucosamine-1-phosphate N-acetyltransferase: glmU (PTET_a3555).
(4) N-Acetyl-alpha-D-glucosamine 1-phosphate => UDP-N-acetyl-alpha-D-glucosamine. UTP + N-Acetyl-alpha-D-glucosamine 1-phosphate <=> Diphosphate + UDP-N-acetyl-alpha-D-glucosamine (R00416, EC 2.7.7.23). Catalysed by bifunctional UDP-N-acetylglucosamine pyrophosphorylase / glucosamine-1-phosphate N-acetyltransferase: glmU.
(5) UDP-N-acetyl-alpha-D-glucosamine => UDP-N-acetyl-3-(1-carboxyvinyl)-D-glucosamine. Phosphoenolpyruvate + UDP-N-acetyl-alpha-D-glucosamine <=> UDP-N-acetyl-3-(1-carboxyvinyl)-D-glucosamine + Orthophosphate (R00660, EC 2.5.1.7). Catalysed by UDP-N-acetylglucosamine 1-carboxyvinyltransferase: murA (PTET_a0438).
(6) UDP-N-acetyl-3-(1-carboxyvinyl)-D-glucosamine => UDP-N-acetylmuramate. UDP-N-acetylmuramate + NAD+ <=> UDP-N-acetyl-3-(1-carboxyvinyl)-D-glucosamine + NADH + H+ (R03191, EC 1.3.1.98). Catalysed by UDP-N-acetylmuramate dehydrogenase: murB (PTET_a3399). Alternatively: UDP-N-acetylmuramate + NADP+ <=> UDP-N-acetyl-3-(1-carboxyvinyl)-D-glucosamine + NADPH + H+ (R03192, EC 1.3.1.98). Catalysed by UDP-N-acetylmuramate dehydrogenase: murB.

CMP-KDO biosynthesis, ribulose-5P => CMP-KDO (module M00063, complete in this genome)
(1) D-Ribulose 5-phosphate => D-Arabinose 5-phosphate. D-Arabinose 5-phosphate <=> D-Ribulose 5-phosphate (R01530, EC 5.3.1.13). Catalysed by arabinose-5-phosphate isomerase: PTET_a0429.
(2) D-Arabinose 5-phosphate => 3-Deoxy-D-manno-octulosonate 8-phosphate. 3-Deoxy-D-manno-octulosonate 8-phosphate + Orthophosphate <=> Phosphoenolpyruvate + D-Arabinose 5-phosphate + H2O (R03254, EC 2.5.1.55). Catalysed by 2-dehydro-3-deoxyphosphooctonate aldolase (KDO 8-P synthase): kdsA (PTET_a2244).
(3) 3-Deoxy-D-manno-octulosonate 8-phosphate => 3-Deoxy-D-manno-octulosonate. 3-Deoxy-D-manno-octulosonate 8-phosphate + H2O <=> 3-Deoxy-D-manno-octulosonate + Orthophosphate (R03350, EC 3.1.3.45). Catalysed by 3-deoxy-D-manno-octulosonate 8-phosphate phosphatase (KDO 8-P phosphatase): kdsC (PTET_a0428).
(4) 3-Deoxy-D-manno-octulosonate => CMP-3-deoxy-D-manno-octulosonate. CTP + 3-Deoxy-D-manno-octulosonate <=> Diphosphate + CMP-3-deoxy-D-manno-octulosonate (R03351, EC 2.7.7.38). Catalysed by 3-deoxy-manno-octulosonate cytidylyltransferase (CMP-KDO synthetase): kdsB (PTET_a1881).

GDP-L-Col biosynthesis, GDP-Man => GDP-L-Col (module M01017, complete in this genome)
(1) GDP-mannose => GDP-4-dehydro-6-deoxy-D-mannose. GDP-mannose <=> GDP-4-dehydro-6-deoxy-D-mannose + H2O (R00888, EC 4.2.1.47). Catalysed by GDPmannose 4,6-dehydratase: gmd (PTET_a0494).
(2) GDP-4-dehydro-6-deoxy-D-mannose => GDP-4-dehydro-3,6-dideoxy-alpha-D-mannose. GDP-4-dehydro-6-deoxy-D-mannose + L-Glutamate <=> GDP-4-dehydro-3,6-dideoxy-alpha-D-mannose + 2-Oxoglutarate + Ammonia (R11409, EC 4.2.1.168). Catalysed by GDP-4-dehydro-6-deoxy-alpha-D-mannose 3-dehydratase: PTET_a0496.
(3) GDP-4-dehydro-3,6-dideoxy-alpha-D-mannose => GDP-beta-L-colitose. GDP-beta-L-colitose + NAD+ <=> GDP-4-dehydro-3,6-dideoxy-alpha-D-mannose + NADH + H+ (R10420, EC 1.1.1.356). Catalysed by GDP-L-colitose synthase: fcl (PTET_a0495). Alternatively: GDP-beta-L-colitose + NADP+ <=> GDP-4-dehydro-3,6-dideoxy-alpha-D-mannose + NADPH + H+ (R10421, EC 1.1.1.356). Catalysed by GDP-L-colitose synthase: fcl.

UDP-MurNAc biosynthesis, anhMurNAc => UDP-MurNAc (module M00996, complete in this genome)
(1) 1,6-Anhydro-N-acetyl-beta-muramate => N-Acetylmuramic acid 6-phosphate. ATP + 1,6-Anhydro-N-acetyl-beta-muramate + H2O <=> ADP + N-Acetylmuramic acid 6-phosphate (R12755, EC 2.7.1.170). Catalysed by anhydro-N-acetylmuramic acid kinase: anmK (PTET_b0195).
(2) N-Acetylmuramic acid 6-phosphate => N-Acetylmuramate. N-Acetylmuramic acid 6-phosphate + H2O <=> N-Acetylmuramate + Orthophosphate (R11785, EC 3.1.3.105). Catalysed by N-acetyl-D-muramate 6-phosphate phosphatase: gph (PTET_a1692).
(3) N-Acetylmuramate => N-Acetylmuramic acid alpha-1-phosphate. N-Acetylmuramate + ATP <=> N-Acetylmuramic acid alpha-1-phosphate + ADP (R11024, EC 2.7.1.221). Catalysed by N-acetylmuramate 1-kinase: PTET_a3044.
(4) N-Acetylmuramic acid alpha-1-phosphate => UDP-N-acetylmuramate. N-Acetylmuramic acid alpha-1-phosphate + UTP <=> UDP-N-acetylmuramate + Diphosphate (R11025, EC 2.7.7.99). Catalysed by N-acetyl-alpha-D-muramate 1-phosphate uridylyltransferase: PTET_a3043.

UDP-Glc biosynthesis, Glc => UDP-Glc (module M00549, complete in this genome)
(1) alpha-D-Glucose => alpha-D-Glucose 6-phosphate. ATP + alpha-D-Glucose <=> ADP + alpha-D-Glucose 6-phosphate (R01786, EC 2.7.1.2). Catalysed by glucokinase: glk (PTET_a1613).
(2) alpha-D-Glucose 6-phosphate => D-Glucose 1-phosphate. D-Glucose 1-phosphate <=> alpha-D-Glucose 6-phosphate (R00959, EC 5.4.2.2). Catalysed by phosphoglucomutase: pgm (PTET_a1858).
(3) D-Glucose 1-phosphate => UDP-glucose. UTP + D-Glucose 1-phosphate <=> Diphosphate + UDP-glucose (R00289, EC 2.7.7.9). Catalysed by UTP--glucose-1-phosphate uridylyltransferase: galU (PTET_a0504), galU (PTET_a1460), galU (PTET_a2621).

UDP-ManNAcA biosynthesis, UDP-GlcNAc => UDP-ManNAcA (module M01014, complete in this genome)
(1) UDP-N-acetyl-alpha-D-glucosamine <=> UDP-N-acetyl-D-mannosamine (R00420, EC 5.1.3.14). Catalysed by UDP-N-acetylglucosamine 2-epimerase (non-hydrolysing): wecB (PTET_a1461).
(2) UDP-N-acetyl-D-mannosamine => UDP-N-acetyl-D-mannosaminouronate. UDP-N-acetyl-D-mannosamine + 2 NAD+ + H2O <=> UDP-N-acetyl-D-mannosaminouronate + 2 NADH + 2 H+ (R03317, EC 1.1.1.336). Catalysed by UDP-N-acetyl-D-mannosaminuronic acid dehydrogenase: wecC (PTET_a1462).

ADP-LDmanHep biosynthesis, sedoheptulose-7P => ADP-LDmanHep (module M00064, partly present)
(1) Sedoheptulose 7-phosphate <=> D-glycero-beta-D-manno-Heptose 7-phosphate (R05645, EC 5.3.1.28). Catalysed by D-sedoheptulose 7-phosphate isomerase: gmhA (PTET_a0860).
(2) D-glycero-beta-D-manno-Heptose 7-phosphate => D-glycero-beta-D-manno-Heptose 1,7-bisphosphate. ATP + D-glycero-beta-D-manno-Heptose 7-phosphate <=> ADP + D-glycero-beta-D-manno-Heptose 1,7-bisphosphate (R05646, EC 2.7.1.167). Catalysed by D-beta-D-heptose 7-phosphate kinase / D-beta-D-heptose 1-phosphate adenosyltransferase: gmhC (PTET_a0861).
(3) D-glycero-beta-D-manno-Heptose 1,7-bisphosphate => D-glycero-beta-D-manno-Heptose 1-phosphate. D-glycero-beta-D-manno-Heptose 1,7-bisphosphate + H2O <=> D-glycero-beta-D-manno-Heptose 1-phosphate + Orthophosphate (R05647, EC 3.1.3.82). Catalysed by D-glycero-D-manno-heptose 1,7-bisphosphate phosphatase: gmhB (PTET_a0867).
(4) D-glycero-beta-D-manno-Heptose 1-phosphate => ADP-D-glycero-beta-D-manno-heptose. ATP + D-glycero-beta-D-manno-Heptose 1-phosphate <=> Diphosphate + ADP-D-glycero-beta-D-manno-heptose (R05644, EC 2.7.7.70). Catalysed by D-beta-D-heptose 7-phosphate kinase / D-beta-D-heptose 1-phosphate adenosyltransferase: gmhC.
(5) ADP-D-glycero-beta-D-manno-heptose => ADP-L-glycero-beta-D-manno-heptose. Reaction R05176. No gene is listed for this step.

GDP-D-Rha4N biosynthesis, Fru-6P => GDP-D-Rha4N (module M01006, partly present)
(1) D-Fructose 6-phosphate <=> D-Mannose 6-phosphate. Reaction R00772. No gene is listed for this step.
(2) D-Mannose 6-phosphate <=> D-Mannose 1-phosphate (R01818, EC 5.4.2.8). Catalysed by phosphomannomutase: manB (PTET_a0493).
(3) D-Mannose 1-phosphate => GDP-mannose. GTP + D-Mannose 1-phosphate <=> Diphosphate + GDP-mannose (R00885, EC 2.7.7.13). Catalysed by mannose-1-phosphate guanylyltransferase: manC (PTET_a0492).
(4) GDP-mannose => GDP-4-dehydro-6-deoxy-D-mannose. Reaction R00888 (gmd), as in step 1 of module M01017.
(5) GDP-4-dehydro-6-deoxy-D-mannose => GDP-4-amino-4,6-dideoxy-alpha-D-mannose. Reaction R10460. No gene is listed for this step.

GDP-DDmanHep biosynthesis, sedoheptulose-7P => GDP-DDmanHep (module M01028, partly present)
(1) Sedoheptulose 7-phosphate <=> D-glycero-alpha-D-manno-Heptose 7-phosphate (R09769, EC 5.3.1.28). Catalysed by D-sedoheptulose 7-phosphate isomerase: gmhA.
(2) D-glycero-alpha-D-manno-Heptose 7-phosphate => D-glycero-alpha-D-manno-Heptose 1,7-bisphosphate. Reaction R09770. No gene is listed for this step.
(3) D-glycero-alpha-D-manno-Heptose 1,7-bisphosphate => D-glycero-alpha-D-manno-Heptose 1-phosphate. D-glycero-alpha-D-manno-Heptose 1,7-bisphosphate + H2O <=> D-glycero-alpha-D-manno-Heptose 1-phosphate + Orthophosphate (R09771, EC 3.1.3.83). Catalysed by D-glycero-D-manno-heptose 1,7-bisphosphate phosphatase: gmhB.
(4) D-glycero-alpha-D-manno-Heptose 1-phosphate => GDP-D-glycero-alpha-D-manno-heptose. Reaction R09772. No gene is listed for this step.

Further reactions
- UDP-glucose => UDP-glucuronate. UDP-glucose + H2O + 2 NAD+ <=> UDP-glucuronate + 2 NADH + 2 H+ (R00286, EC 1.1.1.22). Catalysed by UDPglucose 6-dehydrogenase: ugd (PTET_a0490).
- GDP-4-dehydro-6-deoxy-D-mannose => GDP-L-fucose. GDP-L-fucose + NADP+ <=> GDP-4-dehydro-6-deoxy-D-mannose + NADPH + H+ (R05692, EC 1.1.1.271). Catalysed by GDP-L-fucose synthase: fcl.
- UDP-glucose <=> UDP-alpha-D-galactose (R00291, EC 5.1.3.2). Catalysed by UDP-glucose 4-epimerase: galE (PTET_a0380).
- D-Glucose 1-phosphate => ADP-glucose. ATP + D-Glucose 1-phosphate <=> Diphosphate + ADP-glucose (R00948, EC 2.7.7.27). Catalysed by glucose-1-phosphate adenylyltransferase: glgC (PTET_b0638).
- alpha-D-Glucose 6-phosphate <=> D-Fructose 6-phosphate (R13199, EC 5.3.1.9). Catalysed by glucose-6-phosphate isomerase: pgi (PTET_a2164).
- N-Acetyl-D-glucosamine => N-Acetyl-alpha-D-glucosamine 1-phosphate. N-Acetyl-D-glucosamine + ATP <=> N-Acetyl-alpha-D-glucosamine 1-phosphate + ADP (R08968, EC 2.7.1.162, 2.7.1.-). Catalysed by N-acetylmuramate 1-kinase: PTET_a3044.
- D-Fructose => D-Fructose 6-phosphate. ATP + D-Fructose <=> ADP + D-Fructose 6-phosphate (R00760, EC 2.7.1.4). Catalysed by fructokinase: scrK (PTET_b0336).

Modules complete in this genome
- CMP-KDO biosynthesis, ribulose-5P => CMP-KDO (M00063)
- UDP-Glc biosynthesis, Glc => UDP-Glc (M00549)
- UDP-GlcNAc biosynthesis, prokaryotes, Fru-6P => UDP-GlcNAc (M00909)
- UDP-MurNAc biosynthesis, Fru-6P => UDP-MurNAc (M00995)
- GDP-L-Fuc biosynthesis, GDP-Man => GDP-L-Fuc (M01016)
- GDP-L-Col biosynthesis, GDP-Man => GDP-L-Col (M01017)
- UDP-ManNAcA biosynthesis, UDP-GlcNAc => UDP-ManNAcA (M01014)
- UDP-MurNAc biosynthesis, anhMurNAc => UDP-MurNAc (M00996)
